Model Exported from COBRA Toolbox (emilpaulitz/PCM): MetaCyc:L-arginine degradation VI (arginase 2 pathway)
Organism: Arabidopsis thaliana
3 reactions and 4 genes.

1. (spontaneous)
   L-glutamic ⇌ H2O, water + H+, proton + (S)-1-pyrroline-5-carboxylate  (chloroplast)

2. L-arginine amidinohydrolase, EC 3.5.3.1
   H2O, water + L-Arginine ⇌ L-Ornithine + Urea  (chloroplast)
   Genes: ARGAH2
   Note: Imported from aragem model, gpr from Uniprot

3. L-ornithine:2-oxo-acid aminotransferase, EC 2.6.1.13
   alpha-Ketoglutarate, 2-Oxoglutarate + L-Ornithine + H+, proton ⇌ Glutamate + L-glutamic  (chloroplast)
   Genes: GRMZM2G119583_T02.CDS or GRMZM2G119583_T01.CDS or GRMZM2G005973_T01.CDS
   Note: Evidence and GPR from Uniprot or BRENDA

Genes: ARGAH2, GRMZM2G119583_T02.CDS, GRMZM2G119583_T01.CDS, GRMZM2G005973_T01.CDS